Cardiolipin Biosynthesis CL(a-13:0/i-16:0/i-24:0/i-19:0)[rac] (PW601463)

Organism: Bos taurus
Category: Metabolic
Propagated by homology from PW456229

Description
Cardiolipin (CL) is an important component of the inner mitochondrial membrane where it constitutes about 20% of the total lipid composition. It is essential for the optimal function of numerous enzymes that are involved in mitochondrial energy metabolism (Wikipedia). Cardiolipin biosynthesis occurs mainly in the mitochondria, but there also exists an alternative synthesis route for CDP-diacylglycerol that takes place in the endoplasmic reticulum. This second route may supplement this pathway. All membrane-localized enzymes are coloured dark green in the image. First, dihydroxyacetone phosphate (or glycerone phosphate) from glycolysis is used by the cytosolic enzyme glycerol-3-phosphate dehydrogenase [NAD(+)] to synthesize sn-glycerol 3-phosphate. Second, the mitochondrial outer membrane enzyme glycerol-3-phosphate acyltransferase esterifies an acyl-group to the sn-1 position of sn-glycerol 3-phosphate to form 1-acyl-sn-glycerol 3-phosphate (lysophosphatidic acid or LPA). Third, the enzyme 1-acyl-sn-glycerol-3-phosphate acyltransferase converts LPA into phosphatidic acid (PA or 1,2-diacyl-sn-glycerol 3-phosphate) by esterifying an acyl-group to the sn-2 position of the glycerol backbone. PA is then transferred to the inner mitochondrial membrane to continue cardiolipin synthesis. Fourth, magnesium-dependent phosphatidate cytidylyltransferase catalyzes the conversion of PA into CDP-diacylglycerol. Fifth, CDP-diacylglycerol--glycerol-3-phosphate 3-phosphatidyltransferase synthesizes phosphatidylglycerophosphate (PGP). Sixth, phosphatidylglycerophosphatase and protein-tyrosine phosphatase dephosphorylates PGP to form phosphatidylglycerol (PG). Last, cardiolipin synthase catalyzes the synthesis of cardiolipin by transferring a phosphatidyl group from a second CDP-diacylglycerol to PG. It requires a divalent metal cation cofactor.

Proteins
Glycerol-3-phosphate dehydrogenase [NAD(+)], cytoplasmic (GPD1, Q5EA88); Glycerol-3-phosphate dehydrogenase [NAD(+)], cytoplasmic (GPD1, Q2HJE6); Phosphatidate cytidylyltransferase 2 (CDS2, A0JNC1); CDP-diacylglycerol--glycerol-3-phosphate 3-phosphatidyltransferase, mitochondrial (PGS1, Q2KJ28); Glycerol-3-phosphate acyltransferase; 1-Acyl-sn-glycerol-3-phosphate acyltransferase epsilon; Phosphatidylglycerophosphatase and protein-tyrosine phosphatase 1; Cardiolipin synthase

Genes in the diagram
GPAM, AGPAT4, PTPMT1, CRLS1

Metabolites
Anteisotridecanoyl-CoA; CDP-DG(a-13:0/i-16:0); CDP-DG(i-24:0/i-19:0); Coenzyme A; Cytidine monophosphate; Cytidine triphosphate; Dihydroxyacetone phosphate; Glycerol 3-phosphate; Hydrogen Ion; Isohexadecanoyl-CoA; LysoPA(a-13:0/0:0); NAD; NADH; PA(a-13:0/i-16:0); PG(16:0/16:0); PGP(a-13:0/i-16:0); Phosphate; Pyrophosphate; Water

Reactions among these elements
1. Dihydroxyacetone phosphate + NADH => Glycerol 3-phosphate + NAD; catalysed by Glycerol-3-phosphate dehydrogenase [NAD(+)], cytoplasmic (GPD1)
2. Anteisotridecanoyl-CoA + Glycerol 3-phosphate => Coenzyme A + LysoPA(a-13:0/0:0); catalysed by Glycerol-3-phosphate acyltransferase
3. LysoPA(a-13:0/0:0) + Isohexadecanoyl-CoA => PA(a-13:0/i-16:0) + Coenzyme A; catalysed by 1-Acyl-sn-glycerol-3-phosphate acyltransferase epsilon
4. Cytidine triphosphate + PA(a-13:0/i-16:0) => Pyrophosphate + CDP-DG(a-13:0/i-16:0); catalysed by Phosphatidate cytidylyltransferase 2
5. CDP-DG(a-13:0/i-16:0) + Glycerol 3-phosphate => PGP(a-13:0/i-16:0) + Cytidine monophosphate; catalysed by CDP-diacylglycerol--glycerol-3-phosphate 3-phosphatidyltransferase, mitochondrial